Starch and sucrose metabolism in an organism or community that the file does not name
Subsystem of agita_genomic (mishakula-group/Dechloromonas_agitata_GSM), a genome-scale metabolic model of an organism or community that the file does not name. It holds 3 reactions and 4 genes.
The model file names no subsystems; reactions are grouped by the subsystem or pathway that their identifiers have in BiGG, VMH, KEGG or MetaCyc, so a group may be only a fragment of its pathway.

reaction | equation | compartment | EC | gene rule | PMID
UGE: UDP-glucuronate 4-epimerase | UDPglucuronate-c0 ⇌ UDPgalacturonate-c0 | cytosol | 5.1.3.6 | NZ_KI912532_1_1186581_1185583 | -
rxn06096_c0: 1,4-alpha-D-Glucan:orthophosphate alpha-D-glucosyltransferase | Phosphate-c0 + Starch-c0 → Amylose + Glucose-1-phosphate-c0 | cytosol | 2.4.1.1 | NZ_KI912532_1_1508527_1506422 | -
rxn15435_c0: ATP:D-fructose 6-phosphotransferase | ATP-c0 + beta-D-Fructose-c0 → ADP-c0 + beta-D-Fructose 6-phosphate-c0 + H+-c0 | cytosol | 2.7.1.4 | NZ_KI912532_1_1518176_1517277 or NZ_KI912532_1_839601_840488 | -